Gemmata_massiliana (AuReMe/HoloInteract): L-lysine biosynthesis III
Organism: Gemmata massiliana
6 reactions and 6 genes.

- L-aspartate 4-semialdehyde + phosphate + NADP+ <=> L-aspartyl-4-phosphate + NADPH + H+ in the cytosol. aspartate-semialdehyde dehydrogenase, encoded by SOIL9_RS05305.
- L-aspartate + ATP => L-aspartyl-4-phosphate + ADP in the cytosol. aspartate kinase, encoded by SOIL9_RS19560.
- meso-diaminopimelate + H+ => L-lysine + CO2 in the cytosol. diaminopimelate decarboxylase, encoded by SOIL9_RS32450.
- pyruvate + L-aspartate 4-semialdehyde => (2S,4S)-4-hydroxy-2,3,4,5-tetrahydrodipicolinate + H2O + H+ in the cytosol. 4-hydroxy-tetrahydrodipicolinate synthase, encoded by (SOIL9_RS19155) or (SOIL9_RS07575).
- (2S,4S)-4-hydroxy-2,3,4,5-tetrahydrodipicolinate + NAD(P)H + H+ => (S)-2,3,4,5-tetrahydrodipicolinate + NAD(P)+ + H2O in the cytosol. 4-hydroxy-tetrahydrodipicolinate reductase, encoded by SOIL9_RS33120.
- H+ + (S)-2,3,4,5-tetrahydrodipicolinate + H2O <=> L-α-amino-ε-keto-pimelate in the cytosol. rxn03012, no gene assigned.